Cardiolipin Biosynthesis CL(16:0/18:4(6Z,9Z,12Z,15Z)/18:4(6Z,9Z,12Z,15Z)/18:2(9Z,12Z)) (SMP0281104)

Organism: Mus musculus
Category: Metabolite Pathway / Metabolic

Description:
Cardiolipin (CL) is an important component of the inner mitochondrial membrane where it constitutes about 20% of the total lipid composition. It is essential for the optimal function of numerous enzymes that are involved in mitochondrial energy metabolism (Wikipedia). Cardiolipin biosynthesis occurs mainly in the mitochondria, but there also exists an alternative synthesis route for CDP-diacylglycerol that takes place in the endoplasmic reticulum. This second route may supplement this pathway. All membrane-localized enzymes are coloured dark green in the image. First, dihydroxyacetone phosphate (or glycerone phosphate) from glycolysis is used by the cytosolic enzyme glycerol-3-phosphate dehydrogenase [NAD(+)] to synthesize sn-glycerol 3-phosphate. Second, the mitochondrial outer membrane enzyme glycerol-3-phosphate acyltransferase esterifies an acyl-group to the sn-1 position of sn-glycerol 3-phosphate to form 1-acyl-sn-glycerol 3-phosphate (lysophosphatidic acid or LPA). Third, the enzyme 1-acyl-sn-glycerol-3-phosphate acyltransferase converts LPA into phosphatidic acid (PA or 1,2-diacyl-sn-glycerol 3-phosphate) by esterifying an acyl-group to the sn-2 position of the glycerol backbone. PA is then transferred to the inner mitochondrial membrane to continue cardiolipin synthesis. Fourth, magnesium-dependent phosphatidate cytidylyltransferase catalyzes the conversion of PA into CDP-diacylglycerol. Fifth, CDP-diacylglycerol--glycerol-3-phosphate 3-phosphatidyltransferase synthesizes phosphatidylglycerophosphate (PGP). Sixth, phosphatidylglycerophosphatase and protein-tyrosine phosphatase dephosphorylates PGP to form phosphatidylglycerol (PG). Last, cardiolipin synthase catalyzes the synthesis of cardiolipin by transferring a phosphatidyl group from a second CDP-diacylglycerol to PG. It requires a divalent metal cation cofactor.

Proteins:
Glycerol-3-phosphate dehydrogenase [NAD(+)], cytoplasmic (Gpd1, P13707); Glycerol-3-phosphate dehydrogenase [NAD(+)], cytoplasmic (Gpd1, Q5DTS5); 1-Acyl-sn-glycerol-3-phosphate acyltransferase epsilon (Agpat5, Q9D1E8); 1-acyl-sn-glycerol-3-phosphate acyltransferase epsilon (Agpat5, Q8CGN6); Phosphatidate cytidylyltransferase 2 (Cds2, Q99L43); Phosphatidate cytidylyltransferase 2 (Cds2, Q6NSU1); CDP-diacylglycerol--glycerol-3-phosphate 3-phosphatidyltransferase, mitochondrial (Pgs1, Q8BHF7); CDP-diacylglycerol--glycerol-3-phosphate 3-phosphatidyltransferase, mitochondrial (Pgs1, Q8R4R7); Phosphatidylglycerophosphatase and protein-tyrosine phosphatase 1 (Ptpmt1, Q66GT5); Phosphatidylglycerophosphatase and protein-tyrosine phosphatase 1 (Ptpmt1, Q9D622); Glycerol-3-phosphate acyltransferase; Cardiolipin synthase

Genes in the diagram:
Gpam, Crls1

Metabolites:
Coenzyme A; Cytidine monophosphate; Cytidine triphosphate; Dihydroxyacetone phosphate; Glycerol 3-phosphate; Hydrogen Ion; LysoPA(16:0/0:0); NAD; NADH; PA(16:0/18:4(6Z,9Z,12Z,15Z)); PG(16:0/16:0); Phosphate; Pyrophosphate; Stearidonoyl-CoA; Water

Reactions among these elements:
1. Dihydroxyacetone phosphate + NADH => Glycerol 3-phosphate + NAD; enzyme: Glycerol-3-phosphate dehydrogenase [NAD(+)], cytoplasmic (Gpd1)
2. LysoPA(16:0/0:0) + Stearidonoyl-CoA => Coenzyme A + PA(16:0/18:4(6Z,9Z,12Z,15Z)); enzyme: 1-Acyl-sn-glycerol-3-phosphate acyltransferase epsilon

References:
PMID 3027100, PMID 3755721, PMID 3015943, PMID 1721057, PMID 16682971, PMID 16141072